phosphopantothenate biosynthesis II in an organism or community that the file does not name
Subsystem of filtered-Reactions.tbl (DriesClose/Validation-PaRMMoSaHN), a genome-scale metabolic model of an organism or community that the file does not name. It holds 3 reactions and 1 gene.

- ATP + Pantetheine -> H+ + ADP + Phosphopantetheine in the cytosol. ATP:pantothenate 4'-phosphotransferase (EC 2.7.1.33), encoded by MAHDIM_07860.
- ATP + N-Pantothenoylcysteine -> H+ + ADP + (R)-4'-Phosphopantothenoyl-L-cysteine in the cytosol. ATP:pantothenate 4'-phosphotransferase (EC 2.7.1.33), encoded by MAHDIM_07860.
- ATP + PAN -> H+ + ADP + 4-phosphopantothenate in the cytosol. ATP:pantothenate 4'-phosphotransferase (EC 2.7.1.33), encoded by MAHDIM_07860.